KBase model GCF_001610955.1: Methane metabolism
Organism: Geobacillus thermoleovorans
4 reactions and 4 genes.
The model file names no subsystems; reactions are grouped by the subsystem or pathway that their identifiers have in BiGG, VMH, KEGG or MetaCyc, so a group may be only a fragment of its pathway.

- D-arabino-6-Phospho-hex-3-ulose <=> D-fructose-6-phosphate in the cytosol. D-arabino-hex-3-ulose-6-phosphate isomerase (EC 5.3.1.27), encoded by hxlB.
- ATP + D-fructose-6-phosphate <=> ADP + H+ + D-fructose-1,6-bisphosphate in the cytosol. ATP:D-fructose-6-phosphate 1-phosphotransferase (EC 2.7.1.11), encoded by pfkA.
- H2O + D-fructose-1,6-bisphosphate => Phosphate + D-fructose-6-phosphate in the cytosol. D-Fructose-1,6-bisphosphate 1-phosphohydrolase (EC 3.1.3.11), encoded by glpX.
- D-fructose-1,6-bisphosphate <=> Glycerone-phosphate + Glyceraldehyde3-phosphate in the cytosol. D-fructose-1,6-bisphosphate D-glyceraldehyde-3-phosphate-lyase (glycerone-phosphate-forming) (EC 4.1.2.13), encoded by GT3570_RS16630.